One subsystem of AGORA2 Staphylococcus epidermidis BVS058A4, a genome-scale metabolic model of Staphylococcus epidermidis BVS058A4, version 2.01: 7 reactions and 5 genes.

1. 5-aminosalicylic acid acetylation
   5-Aminosalicylic Acid (Mesalamine) [extracellular space] + Acetyl-CoA [cytosol] → N-Acetyl-5-Aminosalicylic Acid [extracellular space] + CoA [cytosol]
   Genes: 883130.3.1481_49.peg

2. Glycerone Phosphate Phosphohydrolase (Fostamatinib)
   O2 [extracellular space] + R788 (Fostamatinib) [extracellular space] → CO2 [extracellular space] + H+ [cytosol] + phosphate [cytosol] + R406 [extracellular space]
   Genes: 883130.3.1387.peg

3. Chloramphenicol Microbiota nitroreduction
   Chloramphenicol + H+ + NADPH ⇌ H2O + NADP+ + Nitrosochloramphenicol  (cytosol)
   Genes: 883130.3.1136.peg or 883130.3.1236.peg

4. Clonazepam Microbiota nitroreduction
   Clonazepam + 3 H+ + 3 NADPH ⇌ 7-Aminoclonazepam + 2 H2O + 3 NADP+  (cytosol)
   Genes: 883130.3.1136.peg or 883130.3.1236.peg

5. Cytidine Deaminase (Gemcitabine)
   Gemcitabine + H2O + H+ → 2,2-Difluorodeoxyuridine + Ammonium  (cytosol)
   Genes: 883130.3.856.peg

6. 5-aminosalicylic acid acetylation
   Acetyl-CoA [cytosol] + Isoniazid [extracellular space] ⇌ N-Acetylisoniazid [extracellular space] + CoA [cytosol]
   Genes: 883130.3.1481_49.peg

7. Nitrazepam Microbiota nitroreduction
   3 H+ + 3 NADPH + Nitrazepam, Benzalin, Neozepam ⇌ 7-Amino Nitrozepam + 2 H2O + 3 NADP+  (cytosol)
   Genes: 883130.3.1136.peg or 883130.3.1236.peg

Genes: 883130.3.1481_49.peg, 883130.3.1387.peg, 883130.3.1136.peg, 883130.3.1236.peg, 883130.3.856.peg

Subsystem: Drug metabolism